One subsystem of reduced_model_ZeLa_P2_Bio145 (LewisLabUCSD/iCHO3K), a genome-scale metabolic model of an organism or community that the file does not name: 1454 reactions and 129 genes (part 9 of 9).

- 9 h2o + 9 coenzyme a + 9 nicotinamide adenine dinucleotide + 6 flavin adenine dinucleotide oxidized + 5z,8z,11z-eicosatrienoyl coenzyme a → 10 acetyl-coa + 9 proton + 9 nicotinamide adenine dinucleotide - reduced + 6 flavin adenine dinucleotide reduced in the mitochondrion. Enoyl Coenzyme A Hydratase, encoded by Hsd17b10 or Acadvl or Acadl or Acadm or Echs1 or Hadhb or Acaa2 or Acad9.
- 10 h2o + 10 coenzyme a + 10 nicotinamide adenine dinucleotide + 9 flavin adenine dinucleotide oxidized + 11z-docosenoyl coenzyme a → 11 acetyl-coa + 10 proton + 10 nicotinamide adenine dinucleotide - reduced + 9 flavin adenine dinucleotide reduced in the mitochondrion. Enoyl Coenzyme A Hydratase, encoded by Hsd17b10 or Acadvl or Acadl or Acadm or Echs1 or Hadhb or Acaa2 or Acad9.
- 9 h2o + 9 coenzyme a + 9 nicotinamide adenine dinucleotide + 7 flavin adenine dinucleotide oxidized + (11z,14z)-icosadienoyl coenzyme a → 10 acetyl-coa + 9 proton + 9 nicotinamide adenine dinucleotide - reduced + 7 flavin adenine dinucleotide reduced in the mitochondrion. Enoyl Coenzyme A Hydratase, encoded by Hsd17b10 or Acadvl or Acadl or Acadm or Echs1 or Hadhb or Acaa2 or Acad9.
- 10 h2o + 10 coenzyme a + 10 nicotinamide adenine dinucleotide + 8 flavin adenine dinucleotide oxidized + 13z,16z-docosadienoyl coenzyme a → 11 acetyl-coa + 10 proton + 10 nicotinamide adenine dinucleotide - reduced + 8 flavin adenine dinucleotide reduced in the mitochondrion. Enoyl Coenzyme A Hydratase, encoded by Hsd17b10 or Acadvl or Acadl or Acadm or Echs1 or Hadhb or Acaa2 or Acad9.
- 10 h2o + 10 coenzyme a + 10 nicotinamide adenine dinucleotide + 7 flavin adenine dinucleotide oxidized + 10z,13z,16z-docosatrienoyl coenzyme a → 11 acetyl-coa + 10 proton + 10 nicotinamide adenine dinucleotide - reduced + 7 flavin adenine dinucleotide reduced in the mitochondrion. Enoyl Coenzyme A Hydratase, encoded by Hsd17b10 or Acadvl or Acadl or Acadm or Echs1 or Hadhb or Acaa2 or Acad9.
- 9 h2o + 9 coenzyme a + 9 nicotinamide adenine dinucleotide + 6 flavin adenine dinucleotide oxidized + 11z,14z,17z-eicosatrienoyl coenzyme a → 10 acetyl-coa + 9 proton + 9 nicotinamide adenine dinucleotide - reduced + 6 flavin adenine dinucleotide reduced in the mitochondrion. Enoyl Coenzyme A Hydratase, encoded by Hsd17b10 or Acadvl or Acadl or Acadm or Echs1 or Hadhb or Acaa2 or Acad9.
- 10 h2o + 10 coenzyme a + 10 nicotinamide adenine dinucleotide + 7 flavin adenine dinucleotide oxidized + 13z,16z,19z-docosatrienoyl coenzyme a → 11 acetyl-coa + 10 proton + 10 nicotinamide adenine dinucleotide - reduced + 7 flavin adenine dinucleotide reduced in the mitochondrion. Enoyl Coenzyme A Hydratase, encoded by Hsd17b10 or Acadvl or Acadl or Acadm or Echs1 or Hadhb or Acaa2 or Acad9.
- 10 h2o + 10 coenzyme a + 10 nicotinamide adenine dinucleotide + 6 flavin adenine dinucleotide oxidized + 10z,13z,16z,19z-docosatetraenoyl coenzyme a → 11 acetyl-coa + 10 proton + 10 nicotinamide adenine dinucleotide - reduced + 6 flavin adenine dinucleotide reduced in the mitochondrion. Enoyl Coenzyme A Hydratase, encoded by Hsd17b10 or Acadvl or Acadl or Acadm or Echs1 or Hadhb or Acaa2 or Acad9.
- h2o + Diacylglycerol → proton + rtotal c + monoacylglycerol 2 in the extracellular space. lipase, extracellular, encoded by Lipe.
- h2o + monoacylglycerol 2 → proton + glycerol + r total 2 position in the extracellular space. Acylglycerol Lipase, extracellular, encoded by Lipe.
- coenzyme a + atp c10h12n5o13p3 + octadecenoate (n-c18:1) → amp c10h12n5o7p + diphosphate + 9-octadecenoyl-coa; cis-9-octadecenoyl-coa in the endoplasmic reticulum. EC:6.2.1.3, encoded by LOC100773414 or Slc27a6 or Slc27a3 or Slc27a4 or Acsl1 or Slc27a2 or Acsl3.
- proton + 9-octadecenoyl-coa; cis-9-octadecenoyl-coa + malonyl-coa → co2 + coenzyme a + (11Z)-3-oxoicosa-11-enoyl-CoA in the endoplasmic reticulum. fatty-acyl-CoA elongase (n-C20:1CoA), encoded by Elovl5 or LOC100763438.
- proton + nicotinamide adenine dinucleotide phosphate - reduced + (11Z)-3-oxoicosa-11-enoyl-CoA ⇌ nicotinamide adenine dinucleotide phosphate + 3(s)-hydroxy-11-cis-eicosenoyl-coa in the endoplasmic reticulum. Hydroxysteroid 17-Beta Dehydrogenase 2 (n-C20:1CoA), no gene assigned.
- 3(s)-hydroxy-11-cis-eicosenoyl-coa ⇌ h2o + trans,cis-2,11-eicosadienoyl-coa in the endoplasmic reticulum. Hydroxy-Acyl-CoA Dehydrogenase (n-C20:1CoA), encoded by Ehhadh.
- proton + nicotinamide adenine dinucleotide phosphate - reduced + trans,cis-2,11-eicosadienoyl-coa ⇌ nicotinamide adenine dinucleotide phosphate + cis-13-eicosenoyl-coa in the endoplasmic reticulum. Trans-2,3-Enoyl-CoA Reductase (n-C20:1CoA), encoded by Tecr or Tecrl.
- proton + malonyl-coa + cis-13-eicosenoyl-coa → co2 + coenzyme a + 3-oxo-13cis-docosenoyl-coa in the endoplasmic reticulum. fatty-acyl-CoA elongase (n-C22:1CoA), encoded by Elovl1 or Elovl7 or Elovl5 or Elovl4 or Elovl3 or Elovl2 or LOC100763438.
- propionyl-carnitine [cytosol] → propionyl-carnitine [mitochondrion]. transport into the mitochondria from cytosol (carnitine), encoded by Slc25a20.
- coenzyme a + propionyl-carnitine → propanoyl-coa + l-carnitine in the mitochondrion. carnitine O-aceyltransferase, mitochondrial, encoded by Crat.
- h2o + docosanoyl coenzyme a ⇌ coenzyme a + proton + behenate, docosanoate in the mitochondrion. RE0578, encoded by LOC100772859 or Acot7.
- 25(s)-trihydroxycoprostanoyl coenzyme a ⇌ (25r)-3alpha,7alpha,12alpha-trihydroxy-5beta-cholestan-26-oyl coenzyme a in the mitochondrion. Alpha-Methylacyl Coenzyme A Racemase, encoded by LOC100758278.
- 25(s)-trihydroxycoprostanoyl coenzyme a ⇌ 3alpha,7alpha,12alpha-trihydroxy-5beta-cholestanoyl-coa in the peroxisome. Alpha-Methylacyl Coenzyme A Racemase, encoded by LOC100758278.
- h2o + trans-2-cis-8-tetradecadienoyl coenzyme a ⇌ (3s)-3-hydroxy-cis-8-tetradecenoyl coenzyme a in the mitochondrion. Enoyl Coenzyme A Hydratase, encoded by Echs1 or Hadha or Ehhadh.
- nicotinamide adenine dinucleotide + (3s)-3-hydroxy-cis-8-tetradecenoyl coenzyme a ⇌ proton + nicotinamide adenine dinucleotide - reduced + 3-oxo-cis-8-tetradecenoyl coenzyme a in the mitochondrion. 3-Hydroxyacyl Coenzyme A Dehydrogenase, encoded by Hadha or Ehhadh or Hadh or Hsd17b10 or Hadhb.
- coenzyme a + atp c10h12n5o13p3 + alpha-linolenic acid, c18:3, n-3 ⇌ amp c10h12n5o7p + diphosphate + (9Z,12Z,15Z-Octadecatrienoyl) coenzyme A in the endoplasmic reticulum. Long-Chain-Fatty-Acid- Coenzyme A Ligase, encoded by Slc27a2 or Acsl3.
- o2 + tetracosahexaenoyl coenzyme a → hydrogen peroxide + trans-2-all-cis-6,9,12,15,18,21-tetracosaheptaenoyl coenzyme a in the peroxisome. Acyl Coenzyme A Oxidase, encoded by Acox3 or Acox1.
- o2 + tetracosapentaenoyl coenzyme a, n-6 → hydrogen peroxide + trans-2-all-cis-6,9,12,15,18-tetracosahexaenoyl coenzyme a in the peroxisome. Acyl Coenzyme A Oxidase, encoded by Acox3 or Acox1.
- o2 + 25(s)-trihydroxycoprostanoyl coenzyme a → hydrogen peroxide + 3alpha,7alpha,12alpha-trihydroxy-5beta-cholest-24-enoyl coenzyme a in the mitochondrion. Acyl Coenzyme A Oxidase, encoded by Acox1.
- o2 + 25(s)-trihydroxycoprostanoyl coenzyme a → hydrogen peroxide + 3alpha,7alpha,12alpha-trihydroxy-5beta-cholest-24-enoyl-coa in the peroxisome. Acyl Coenzyme A Oxidase, encoded by Acox3 or Acox1.
- coenzyme a + atp c10h12n5o13p3 + hexadecanoate (n-c16:0) → amp c10h12n5o7p + diphosphate + palmitoyl-coa (n-c16:0coa) in the endoplasmic reticulum. Palmitate:CoA ligase (AMP-forming) Fatty acid metabolism EC:6.2.1.3, encoded by Acsl4 or Acsl3 or Acsbg2 or Slc27a2 or Acsl1 or Acsl6 or Acsl5.
- o2 + 2 proton + 2 ferrocytochrome b5 + palmitoyl-coa (n-c16:0coa) → 2 h2o + 2 ferricytochrome b5 + hexadec-2-enoyl-CoA in the endoplasmic reticulum. palmitoyl-CoA desaturase (n-C16:0CoA -> n-C16:1CoA), encoded by Scd5.
- proton + hexadec-2-enoyl-CoA + malonyl-coa → co2 + coenzyme a + 3-oxo-(9Z)-octadecenoyl-CoA in the endoplasmic reticulum. fatty-acyl-CoA elongase (n-C18:1CoA), encoded by LOC100763438 or Elovl5.
- proton + nicotinamide adenine dinucleotide phosphate - reduced + 3-oxo-(9Z)-octadecenoyl-CoA ⇌ nicotinamide adenine dinucleotide phosphate + (S)-3-hyroxy-(9Z)-octadecenoyl-CoA in the endoplasmic reticulum. Hydroxysteroid 17-Beta Dehydrogenase 2 (n-C18:1CoA), no gene assigned.
- (S)-3-hyroxy-(9Z)-octadecenoyl-CoA ⇌ h2o + (2E,9Z)-octadecadienoyl-CoA(4-) in the endoplasmic reticulum. Hydroxy-Acyl-CoA Dehydrogenase (n-C18:1CoA), encoded by Ehhadh.
- proton + nicotinamide adenine dinucleotide phosphate - reduced + (2E,9Z)-octadecadienoyl-CoA(4-) ⇌ nicotinamide adenine dinucleotide phosphate + octadecenoyl-coa (n-c18:1coa) in the endoplasmic reticulum. RE3244, encoded by Tecr.
- proton + octadecenoyl-coa (n-c18:1coa) + malonyl-coa → co2 + coenzyme a + (11Z)-3-oxoicosa-11-enoyl-CoA in the endoplasmic reticulum. RE3224, encoded by LOC100763438 or Elovl5.
- l-carnitine + hexadec-2-enoyl-CoA ⇌ coenzyme a + Hexadecenoyl carnitine in the endoplasmic reticulum. Palmitoyl-CoA:L-carnitine O-palmitoyltransferase Fatty acid metabolism EC:2.3.1.21, no gene assigned.
- proton + palmitoyl-coa (n-c16:0coa) + malonyl-coa → co2 + coenzyme a + 3-oxooctadecanoyl-coa(4-) in the endoplasmic reticulum. fatty-acyl-CoA elongase (n-C18:0CoA) (EC 2.3.1.199), encoded by Elovl1 or Elovl7 or Elovl3 or Elovl4.
- proton + nicotinamide adenine dinucleotide phosphate - reduced + 3-oxooctadecanoyl-coa(4-) ⇌ nicotinamide adenine dinucleotide phosphate + 3-hydroxyoctadecanoyl-coa(4-) in the endoplasmic reticulum. Hydroxysteroid 17-Beta Dehydrogenase 2 (n-C18:0CoA) (EC 1.1.1.211, 1.1.1.330), encoded by Hsd17b2 or Hsd17b12.
- 3-hydroxyoctadecanoyl-coa(4-) ⇌ h2o + trans-octadec-2-enoyl-coa in the endoplasmic reticulum. Hydroxy-Acyl-CoA Dehydrogenase (n-C18:0CoA), encoded by Hacd2 or Hacd1.
- coenzyme a + octanoyl carnitine → l-carnitine + octanoyl-coa (n-c8:0coa) in the mitochondrion. Octanoyl-CoA:L-carnitine O-octanoyltransferase EC:2.3.1.137, encoded by Crat or Cpt2.
- nicotinamide adenine dinucleotide + (s)-3-hydroxydecanoyl-coa → proton + nicotinamide adenine dinucleotide - reduced + 3-oxodecanoyl-coa in the mitochondrion. 3-hydroxyacyl-CoA dehydrogenase (n-C10:0), encoded by Hadha or Ehhadh or Hadh or Hsd17b10 or Hadhb.
- coenzyme a + 3-oxodecanoyl-coa → acetyl-coa + octanoyl-coa (n-c8:0coa) in the mitochondrion. acetyl-CoA C-acyltransferase (n-C10:0), encoded by Acaa2 or Hadhb or Scp2.
- coenzyme a + atp c10h12n5o13p3 + hexadecenoate (n-c16:1) → amp c10h12n5o7p + diphosphate + trans-hexadec-2-enoyl-coa in the endoplasmic reticulum. EC:6.2.1.3, encoded by Acsl4 or Acsl3 or Acsbg2 or Slc27a2 or Acsl1 or Acsl6 or Acsl5.
- 8 proton + coenzyme a + stearidonic acid c18:4, n-3 + atp c10h12n5o13p3 → amp c10h12n5o7p + diphosphate + stearoyl-coa (n-c18:0coa) in the endoplasmic reticulum. Long-Chain-Fatty-Acid---Coa Ligase, encoded by Slc27a1 or Slc27a4 or Acsl4 or Acsl3 or Acsbg2 or Slc27a2 or Acsl1 or Acsl6 or Acsl5 or Acsbg1 or Slc27a3.
- coenzyme a + atp c10h12n5o13p3 + octadecenoate (n-c18:1) → amp c10h12n5o7p + diphosphate + octadecenoyl-coa (n-c18:1coa) in the endoplasmic reticulum. EC:6.2.1.3, encoded by Acsl4 or Acsl3 or Acsbg2 or Slc27a2 or Acsl1 or Acsl6 or Acsl5.
- coenzyme a + atp c10h12n5o13p3 + Linoleic Acid → amp c10h12n5o7p + diphosphate + linoleic coenzyme a in the endoplasmic reticulum. EC:6.2.1.3, encoded by Acsl4 or Acsl3 or Acsbg2 or Slc27a2 or Acsl1 or Acsl6 or Acsl5.
- proton + linoleic coenzyme a + malonyl-coa → co2 + coenzyme a + 3-oxoeicosa-cis,cis-11,14-dienoyl coenzyme a in the endoplasmic reticulum. RE3161R, encoded by Elovl1 or Elovl2 or Elovl3 or Elovl4 or Elovl5 or LOC100763438 or Elovl7.
- proton + nicotinamide adenine dinucleotide phosphate - reduced + 3-oxoeicosa-cis,cis-11,14-dienoyl coenzyme a ⇌ nicotinamide adenine dinucleotide phosphate + (3s)-hydroxy-eicosa-cis,cis-11,14-dienoyl coenzyme a in the endoplasmic reticulum. RE3162R, encoded by Tecr.
- (3s)-hydroxy-eicosa-cis,cis-11,14-dienoyl coenzyme a ⇌ h2o + trans,cis,cis-2,11,14-eicosatrienoyl coenzyme a in the endoplasmic reticulum. RE3163R, encoded by Ehhadh.
- l-carnitine + linoleic coenzyme a ⇌ coenzyme a + linoleyl carnitine in the endoplasmic reticulum. linoleoyl-CoA:L-carnitine O-linoleoyltransferase, encoded by Cpt1a and Cpt2.
- coenzyme a + atp c10h12n5o13p3 + alpha-linolenic acid, c18:3, n-3 → amp c10h12n5o7p + diphosphate + gamma-linolenoyl-coa in the endoplasmic reticulum. EC:6.2.1.3, encoded by Acsl4 or Acsl3 or Acsbg2 or Slc27a2 or Acsl1 or Acsl6 or Acsl5.
- proton + gamma-linolenoyl-coa + malonyl-coa → co2 + coenzyme a + 3-oxo-dihomo-gama-linolenoyl-coa in the endoplasmic reticulum. fatty-acyl-CoA elongase (n-C20:31CoA), encoded by Elovl7 or Elovl5.
- proton + nicotinamide adenine dinucleotide phosphate - reduced + 3-oxo-dihomo-gama-linolenoyl-coa ⇌ nicotinamide adenine dinucleotide phosphate + 3(s)-hydroxy-dihomo-gama-linolenoyl coenzyme a in the endoplasmic reticulum. Hydroxysteroid 17-Beta Dehydrogenase 2 (n-C20:31CoA), encoded by Hsd17b12.
- 3(s)-hydroxy-dihomo-gama-linolenoyl coenzyme a ⇌ h2o + (2E,8Z,11Z,14Z)-icosatetraenoyl-CoA(4-) in the endoplasmic reticulum. Hydroxy-Acyl-CoA Dehydrogenase (n-C20:31CoA), encoded by Hacd3 or Hacd2 or Hacd1 or Hacd4.
- coenzyme a + atp c10h12n5o13p3 + gamma-linolenic acid → amp c10h12n5o7p + diphosphate + gamma-linolenoyl-coa in the endoplasmic reticulum. EC:6.2.1.3, encoded by Acsl4 or Acsl3 or Acsbg2 or Slc27a2 or Acsl1 or Acsl6 or Acsl5.
- coenzyme a + atp c10h12n5o13p3 + arachidonic acid → amp c10h12n5o7p + diphosphate + c20:4-coa in the endoplasmic reticulum. EC:6.2.1.3 (EC 6.2.1.15), encoded by Acsl4 or Acsl3 or Acsbg2 or Slc27a2 or Acsl1 or Acsl6 or Acsl5.
- coenzyme a + atp c10h12n5o13p3 + hexadecenoate (n-c16:1) → amp c10h12n5o7p + diphosphate + hexadec-2-enoyl-CoA in the endoplasmic reticulum. EC:6.2.1.3, encoded by Acsl4 or Acsl3 or Acsbg2 or Slc27a2 or Acsl1 or Acsl6 or Acsl5.
- proton + l-carnitine + malonyl-coa ⇌ coenzyme a + Malonylcarnitine in the endoplasmic reticulum. Malonoyl-CoA:L-carnitine O-malonoyltransferase, encoded by Cpt1a or Cpt2.
- coenzyme a + Malonylcarnitine → proton + l-carnitine + malonyl coa c24h33n7o19p3s in the mitochondrion. Malonoyl-CoA:L-carnitine O-malonoyltransferase, encoded by Crat or Cpt2.
- coenzyme a + Malonylcarnitine → proton + l-carnitine + malonyl coa c24h33n7o19p3s in the peroxisome. Malonoyl-CoA:L-carnitine O-malonoyltransferase, encoded by Crat or Crot.
- l-carnitine + 4,8 dimethylnonanoyl-coa ⇌ coenzyme a + 4,8 dimethylnonanoyl carnitine in the peroxisome. carnitine dimethyl nonanoyl transferase, revsible, peroxisomal, encoded by Crat or Crot.
- l-carnitine + propanoyl-coa ⇌ coenzyme a + propionyl-carnitine in the peroxisome. carnitine O-aceyltransferase, peroxisomal, encoded by Crat.
- l-carnitine + linoleic coenzyme a → coenzyme a + linoleyl carnitine in the peroxisome. linoleoyl-CoA:L-carnitine O-linoleoyltransferase, encoded by Cpt1a and Cpt2.
- proton + malonyl coa c24h33n7o19p3s → acetyl-coa + co2 in the peroxisome. Malonyl-CoA Decarboxylase peroxisomal (EC 4.1.1.9), encoded by Mlycd.
- h2o + glutaryl coenzyme a → coenzyme a + proton + glutarate in the mitochondrion. mitochondrial acyl-CoA thioesterase (C18:4), encoded by Acot9 or Acot13 or Them4.
- h2o + trans-2,3-dehydropristanoyl coenzyme a ⇌ 3(r)-hydroxy-pristanoyl-coa in the peroxisome. 3-hydroxyacyl-CoA dehydratase (pristanoyl-CoA), encoded by Hsd17b4 or Ehhadh.
- nicotinamide adenine dinucleotide + 3(r)-hydroxy-pristanoyl-coa → proton + nicotinamide adenine dinucleotide - reduced + 3-ketopristanoyl-coa in the peroxisome. 3-hydroxyacyl-CoA dehydrogenase (pristanoyl-CoA), encoded by Hsd17b4 or Ehhadh.
- coenzyme a + 3-ketopristanoyl-coa → propanoyl-coa + 4,8,12-Trimethyltridecanoyl-CoA in the peroxisome. propanoyl-CoA C-acyltransferase (pristanoyl-CoA), encoded by Scp2 or Scp2d1.
- 4,8,12-Trimethyltridecanoyl-CoA ⇌ (4s,8r,12r)-trimethyl tridecanoyl-coa in the peroxisome. alpha-Methylacyl-CoA racemase (trimethyltridecanoyl-CoA), encoded by LOC100758278.
- o2 + (4s,8r,12r)-trimethyl tridecanoyl-coa → hydrogen peroxide + (4r,8r,12r)-trimethyl-2e-tridecenoyl coenzyme a in the peroxisome. acyl-CoA oxidase (trimethyltridecanoyl-CoA), encoded by Acox3.
- h2o + (4r,8r,12r)-trimethyl-2e-tridecenoyl coenzyme a ⇌ 3(r)-hydroxy-(4r,8r,12r)-trimethyl-tridecanoyl coenzyme a in the peroxisome. 3-hydroxyacyl-CoA dehydratase (trimethyltridecanoyl-CoA), encoded by Hsd17b4 or Ehhadh.
- nicotinamide adenine dinucleotide + 3(r)-hydroxy-(4r,8r,12r)-trimethyl-tridecanoyl coenzyme a → proton + nicotinamide adenine dinucleotide - reduced + 3-oxo-(4r,8r,12r)-trimethyl-tridecanoyl coenzyme a in the peroxisome. 3-hydroxyacyl-CoA dehydrogenase (trimethyltridecanoyl-CoA), encoded by Hsd17b4 or Ehhadh.
- coenzyme a + 3-oxo-(4r,8r,12r)-trimethyl-tridecanoyl coenzyme a → acetyl-coa + (2r,6r,10r)-trimethyl-hendecanoyl coenzyme a in the peroxisome. acetyl-CoA C-acyltransferase (trimethyltridecanoyl-CoA), encoded by LOC100754813 or LOC100753943.
- (2r,6r,10r)-trimethyl-hendecanoyl coenzyme a ⇌ (2s,6r,10r)-trimethyl-hendecanoyl coenzyme a in the peroxisome. alpha-Methylacyl-CoA racemase (trimethyl-tridecanoyl-CoA), encoded by LOC100758278.
- o2 + (2s,6r,10r)-trimethyl-hendecanoyl coenzyme a → hydrogen peroxide + (2s,6r,10r)-trimethyl-(2e)-hendecenoyl-coa in the peroxisome. acyl-CoA oxidase (trimethyl-tridecanoyl-CoA), encoded by Acox3.
- h2o + (2s,6r,10r)-trimethyl-(2e)-hendecenoyl-coa ⇌ 3(r)-hydroxy-(2s,6r,10)-trimethyl-hendecanoyl-coa in the peroxisome. 3-hydroxyacyl-CoA dehydratase (trimethyl-tridecanoyl-CoA), encoded by Hsd17b4 or Ehhadh.
- nicotinamide adenine dinucleotide + 3(r)-hydroxy-(2s,6r,10)-trimethyl-hendecanoyl-coa → proton + nicotinamide adenine dinucleotide - reduced + 3-oxo-(2s,6r,10r)-trimethyl-hendecanoyl-coa in the peroxisome. 3-hydroxyacyl-CoA dehydrogenase (trimethyl-tridecanoyl-CoA), encoded by Hsd17b4 or Ehhadh.
- coenzyme a + 3-oxo-(2s,6r,10r)-trimethyl-hendecanoyl-coa → 4,8 dimethylnonanoyl-coa + propanoyl-coa in the peroxisome. propanoyl-CoA C-acyltransferase (trimethyltridecanoyl-CoA), encoded by Scp2 or Scp2d1.
- nicotinamide adenine dinucleotide + 3(r)-hydroxy-(2s,6r,10)-trimethyl-hendecanoyl coenzyme a ⇌ proton + nicotinamide adenine dinucleotide - reduced + 3-oxo-(2s,6r,10r)-trimethyl-hendecanoyl-coa in the peroxisome. 3-Hydroxyacyl Coenzyme A Dehydrogenase, encoded by Hsd17b4 or Ehhadh.
- o2 + (2s,6r,10r)-trimethyl-hendecanoyl coenzyme a → hydrogen peroxide + (2s,6r,10r)-trimethyl-2e-hendecenoyl coenzyme a in the peroxisome. Acyl Coenzyme A Oxidase, encoded by Acox3 or Acox1.
- h2o + (2s,6r,10r)-trimethyl-2e-hendecenoyl coenzyme a ⇌ 3(r)-hydroxy-(2s,6r,10)-trimethyl-hendecanoyl coenzyme a in the peroxisome. Enoyl Coenzyme A Hydratase, encoded by Ehhadh.
- h2o + o2 + coenzyme a + nicotinamide adenine dinucleotide + 4,8,12-Trimethyltridecanoyl-CoA → hydrogen peroxide + proton + acetyl-coa + nicotinamide adenine dinucleotide - reduced + 2,6,10-trimethyl undecanoyl coenzyme a in the peroxisome. Fatty Acid Beta Oxidation (C13Br->C11Br), Peroxisomal, encoded by Acox3 and Ehhadh and Hsd17b4 and LOC100754813.
- h2o + o2 + proton + coenzyme a + nicotinamide adenine dinucleotide + 2,6,10-trimethyl undecanoyl coenzyme a → hydrogen peroxide + nicotinamide adenine dinucleotide - reduced + 4,8 dimethylnonanoyl-coa + propanoyl-coa in the peroxisome. Fatty Acid Beta Oxidation (C11Br->C9Br), Peroxisomal, encoded by Acox3 and Ehhadh and Hsd17b4 and LOC100754813.
- o2 + 4,8,12-Trimethyltridecanoyl-CoA → hydrogen peroxide + (4r,8r,12r)-trimethyl-2e-tridecenoyl coenzyme a in the peroxisome. Acyl Coenzyme A Oxidase, encoded by Acox3 or Acox1.
- nicotinamide adenine dinucleotide + 3(r)-hydroxy-pristanoyl-coa ⇌ proton + nicotinamide adenine dinucleotide - reduced + 3-oxopristanoyl coenzyme a in the peroxisome. 3-Hydroxyacyl Coenzyme A Dehydrogenase, encoded by Hsd17b4 or Ehhadh.
- coenzyme a + 3-oxopristanoyl coenzyme a → propanoyl-coa + 4,8,12-Trimethyltridecanoyl-CoA in the peroxisome. 4, 8, 12-Trimethyltridecanoyl Coenzyme A:Propanoyl Coenzyme A C2-4, 8, 12-Trimethyltridecanoyltransferase, encoded by LOC100754813 or Myo5b.
- o2 + cis,cis-palmito-7,10-dienoyl coenzyme a → hydrogen peroxide + trans,cis,cis-2,7,10-hexadecatrienoyl-coa in the peroxisome. acyl-CoA oxidase (n-6,C16:2), encoded by Acox1.
- flavin adenine dinucleotide oxidized + cis,cis-palmito-7,10-dienoyl coenzyme a ⇌ flavin adenine dinucleotide reduced + trans,cis,cis-2,7,10-hexadecatrienoyl-coa in the peroxisome. RE1517X, encoded by Acox1 or Acox3.
- h2o + trans,cis,cis-2,7,10-hexadecatrienoyl-coa ⇌ (3S)-3-Hydroxy-cis,cis-palmito-7,10-dienoyl-CoA in the peroxisome. 3-hydroxyacyl-CoA dehydratase (n-6,C16:2), encoded by Hsd17b4 or Ehhadh.
- nicotinamide adenine dinucleotide + (3S)-3-Hydroxy-cis,cis-palmito-7,10-dienoyl-CoA → proton + nicotinamide adenine dinucleotide - reduced + 3-oxo-(7Z,10Z)-hexadecadienoyl-CoA in the peroxisome. 3-hydroxyacyl-CoA dehydrogenase (n-6,C16:2), encoded by Hsd17b4 or Ehhadh.
- coenzyme a + 3-oxo-(7Z,10Z)-hexadecadienoyl-CoA → acetyl-coa + cis,cis-myristo-5,8-dienoyl coenzyme a in the peroxisome. acetyl-CoA C-acyltransferase (n-6,C16:2), encoded by LOC100754813 or LOC100753943.
- o2 + linoleic coenzyme a → hydrogen peroxide + trans,cis,cis-2,9,12-octadecatrienoyl coenzyme a in the peroxisome. acyl-CoA oxidase (n-6,C18:2), encoded by Acox1.
- flavin adenine dinucleotide oxidized + linoleic coenzyme a ⇌ flavin adenine dinucleotide reduced + trans,cis,cis-2,9,12-octadecatrienoyl coenzyme a in the peroxisome. RE1516X, encoded by Acox1 or Acox3.
- h2o + trans,cis,cis-2,9,12-octadecatrienoyl coenzyme a ⇌ (3S)-3-Hydroxylinoleoyl-CoA in the peroxisome. 3-hydroxyacyl-CoA dehydratase (n-6,C18:2), encoded by Hsd17b4 or Ehhadh.
- nicotinamide adenine dinucleotide + (3S)-3-Hydroxylinoleoyl-CoA → proton + nicotinamide adenine dinucleotide - reduced + 3-oxolinoleoyl-coa; 3-oxo-(9z,12z)-9,12-octadecadienoyl coa in the peroxisome. 3-hydroxyacyl-CoA dehydrogenase (n-6,C18:2), encoded by Hsd17b4 or Ehhadh.
- coenzyme a + 3-oxolinoleoyl-coa; 3-oxo-(9z,12z)-9,12-octadecadienoyl coa → acetyl-coa + cis,cis-palmito-7,10-dienoyl coenzyme a in the peroxisome. acetyl-CoA C-acyltransferase (n-6,C18:2), encoded by LOC100754813 or LOC100753943.
- o2 + gamma-linolenoyl-coa → hydrogen peroxide + (2Z,6Z,9Z,12Z)-octadecatetraenoyl-CoA in the peroxisome. acyl-CoA oxidase (n-6,C18:3), encoded by Acox1.
- o2 + dihomo-gamma-linolenyl coenzyme a → hydrogen peroxide + (2E,8Z,11Z,14Z)-icosatetraenoyl-CoA(4-) in the peroxisome. acyl-CoA oxidase (n-6,C20:3), encoded by Acox1.
- h2o + (2E,8Z,11Z,14Z)-icosatetraenoyl-CoA(4-) ⇌ 3(s)-hydroxy-dihomo-gama-linolenoyl coenzyme a in the peroxisome. 3-hydroxyacyl-CoA dehydratase (n-6,C20:3), encoded by Ehhadh.
- nicotinamide adenine dinucleotide + 3(s)-hydroxy-dihomo-gama-linolenoyl coenzyme a → proton + nicotinamide adenine dinucleotide - reduced + 3-oxo-dihomo-gama-linolenoyl-coa in the peroxisome. 3-hydroxyacyl-CoA dehydrogenase (n-6,C20:3), encoded by Hsd17b4 or Ehhadh.
- coenzyme a + 3-oxo-dihomo-gama-linolenoyl-coa → acetyl-coa + gamma-linolenoyl-coa in the peroxisome. acetyl-CoA C-acyltransferase (n-6,C20:3), encoded by LOC100754813 or LOC100753943 or Scp2.
- h2o + gamma-linolenoyl-coa → proton + coenzyme a + gamma-linolenate in the peroxisome. peroxisomal acyl-CoA thioesterase (C18:31), encoded by Them5 or LOC100773433.
- coenzyme a + atp c10h12n5o13p3 + gamma-linolenate → diphosphate + amp c10h12n5o7p + gamma-linolenoyl-coa in the peroxisome. fatty-acid--CoA ligase (n-C18:31), encoded by Acsl1 or Acsl3 or Acsl4 or Acsl5 or Acsl6 or Acsbg1 or Acsbg2 or LOC100773414.
- o2 + gamma-linolenoyl-coa → hydrogen peroxide + 2e,6z,9z,12z-octadecatetraenoyl coenzyme a in the peroxisome. Acyl Coenzyme A Oxidase, encoded by Acox3 or Acox1.
- h2o + linoleic coenzyme a → proton + coenzyme a + Linoleic Acid in the peroxisome. peroxisomal acyl-CoA thioesterase (C18:13), encoded by Them5 or LOC100773433.
- coenzyme a + atp c10h12n5o13p3 + Linoleic Acid → diphosphate + amp c10h12n5o7p + linoleic coenzyme a in the peroxisome. fatty-acid--CoA ligase (n-C18:21), encoded by Acsl1 or Acsl3 or Acsl4 or Acsl5 or Acsl6 or Acsbg1 or Acsbg2 or LOC100773414.
- h2o + (9Z,12Z,15Z-Octadecatrienoyl) coenzyme A → proton + coenzyme a + alpha-linolenate in the peroxisome. peroxisomal acyl-CoA thioesterase (C18:32), encoded by Them5 or LOC100773433.
- coenzyme a + atp c10h12n5o13p3 + alpha-linolenate → diphosphate + amp c10h12n5o7p + (9Z,12Z,15Z-Octadecatrienoyl) coenzyme A in the peroxisome. fatty-acid--CoA ligase (n-C18:32), encoded by Acsl1 or Acsl3 or Acsl4 or Acsl5 or Acsl6 or Acsbg1 or Acsbg2 or LOC100773414.
- h2o + dihomo-gamma-linolenyl coenzyme a → proton + coenzyme a + dihomo-gamma-linolenic acid (n-6) in the peroxisome. peroxisomal acyl-CoA thioesterase (C20:31), encoded by Them5 or LOC100773433.
- coenzyme a + atp c10h12n5o13p3 + dihomo-gamma-linolenic acid (n-6) → diphosphate + amp c10h12n5o7p + dihomo-gamma-linolenyl coenzyme a in the peroxisome. fatty-acid--CoA ligase (n-C20:3), encoded by Acsl1 or Acsl3 or Acsl4 or Acsl5 or Acsl6 or Acsbg2 or LOC100773414.
- pristanoyl-coa; 2,6,10,14-tetramethylpentadecanoyl-coa ⇌ (2s)-pristanoyl coenzyme a in the peroxisome. alpha-Methylacyl-CoA racemase (pristanoyl-CoA), encoded by LOC100758278.
- (2s)-pristanoyl coenzyme a ⇌ (2r)-pristanoyl coenzyme a in the peroxisome. Alpha-Methylacyl Coenzyme A Racemase, encoded by LOC100758278.
- (2r)-pristanoyl coenzyme a ⇌ pristanoyl-coa; 2,6,10,14-tetramethylpentadecanoyl-coa in the peroxisome. Alpha-Methylacyl Coenzyme A Racemase, encoded by LOC100758278.
- h2o + o2 + coenzyme a + nicotinamide adenine dinucleotide + pristanoyl-coa; 2,6,10,14-tetramethylpentadecanoyl-coa → hydrogen peroxide + proton + nicotinamide adenine dinucleotide - reduced + propanoyl-coa + 4,8,12-Trimethyltridecanoyl-CoA in the peroxisome. Fatty Acid Beta Oxidation (C15Br->C13Br), Peroxisomal, encoded by Acox3 and Ehhadh and Hsd17b4 and LOC100754813.
- h2o + o2 + coenzyme a + nicotinamide adenine dinucleotide + pristanoyl-coa; 2,6,10,14-tetramethylpentadecanoyl-coa → hydrogen peroxide + proton + nicotinamide adenine dinucleotide - reduced + propanoyl-coa + c13 (trimethyl) fatty acyl-coa in the peroxisome. peroxisomal lumped long chain fatty acid oxidation, encoded by Acox3 and (Hsd17b4 or Ehhadh) and (Scp2 or LOC100753943 or LOC100754813) and Decr2.
- h2o + o2 + coenzyme a + nicotinamide adenine dinucleotide + c13 (trimethyl) fatty acyl-coa → hydrogen peroxide + proton + acetyl-coa + nicotinamide adenine dinucleotide - reduced + c11 (trimethyl) fatty acyl-coa in the peroxisome. peroxisomal lumped long chain fatty acid oxidation, encoded by Acox3 and (Hsd17b4 or Ehhadh) and (Scp2 or LOC100753943 or LOC100754813) and Decr2.
- h2o + o2 + coenzyme a + nicotinamide adenine dinucleotide + c11 (trimethyl) fatty acyl-coa → hydrogen peroxide + proton + nicotinamide adenine dinucleotide - reduced + 4,8 dimethylnonanoyl-coa + propanoyl-coa in the peroxisome. peroxisomal lumped long chain fatty acid oxidation, encoded by Acox3 and (Hsd17b4 or Ehhadh) and (Scp2 or LOC100753943 or LOC100754813) and Decr2.
- h2o + pristanoyl-coa; 2,6,10,14-tetramethylpentadecanoyl-coa → proton + coenzyme a + pristanic acid in the peroxisome. peroxisomal acyl-CoA thioesterase (C19:1), encoded by Acot6.
- coenzyme a + atp c10h12n5o13p3 + pristanic acid ⇌ diphosphate + amp c10h12n5o7p + (2s)-pristanoyl coenzyme a in the peroxisome. Long-Chain-Fatty-Acid- Coenzyme A Ligase, encoded by Slc27a2.
- o2 + (2s)-pristanoyl coenzyme a → hydrogen peroxide + trans-2,3-dehydropristanoyl coenzyme a in the peroxisome. acyl-CoA oxidase (pristanoyl-CoA), encoded by Acox3 or Acox1.
- h2o + nicotinamide adenine dinucleotide + pristanal c ⇌ 2 proton + nicotinamide adenine dinucleotide - reduced + pristanic acid in the peroxisome. aldehyde dehydrogenase (pristanal, NAD), no gene assigned.
- coenzyme a + atp c10h12n5o13p3 + pristanic acid ⇌ diphosphate + amp c10h12n5o7p + (2r)-pristanoyl coenzyme a in the peroxisome. RE3079X, encoded by Slc27a2.
- proton + nicotinamide adenine dinucleotide - reduced + o2 + dihomo-gamma-linolenyl coenzyme a → 2 h2o + nicotinamide adenine dinucleotide + c20:4-coa in the cytosol. fatty acyl-CoA desaturase (n-C20:3CoA -> n-C20:4CoA), encoded by Fads2 or Fads1.
- h2o + c20:4-coa → proton + coenzyme a + arachidonic acid in the cytosol. acyl-CoA thioesterase (C20:4), encoded by Acot7 or Acot11 or Acot13 or LOC100773433.
- atp c10h12n5o13p3 + coenzyme a + arachidonic acid → amp c10h12n5o7p + diphosphate + c20:4-coa in the cytosol. fatty-acid--CoA ligase (EC 6.2.1.15), encoded by Acsl1 or Acsl5 or Acsl6.
- flavin adenine dinucleotide reduced + electron transfer flavoprotein oxidized → flavin adenine dinucleotide oxidized + electron transfer flavoprotein reduced in the mitochondrion. electron transfer flavoprotein, encoded by Etfa and Etfb.
- ubiquinone-10 + electron transfer flavoprotein reduced → ubiquinol-10 + electron transfer flavoprotein oxidized in the mitochondrion. Electron transfer flavoprotein-ubiquinone oxidoreductase, encoded by Etfdh.
- atp c10h12n5o13p3 + coenzyme a + Linoleic Acid → amp c10h12n5o7p + diphosphate + linoleic coenzyme a in the cytosol. fatty-acid--CoA ligase (EC 6.2.1.3), encoded by Acsl1 or Acsl3 or Acsbg1 or Acsl4 or Acsl6 or LOC100772169 or Acsbg2 or Acsl5 or LOC100773414 or Slc27a3.
- h2o + linoleic coenzyme a → proton + coenzyme a + Linoleic Acid in the cytosol. acyl-CoA thioesterase (C18:13), encoded by Acot7 or Acot11 or Acot13 or LOC100773433.
- proton + o2 + nicotinamide adenine dinucleotide phosphate - reduced + linoleic coenzyme a → 2 h2o + nicotinamide adenine dinucleotide phosphate + gamma-linolenoyl-coa in the cytosol. Linoleoyl Coenzyme A, Ferrocytochrome B5:Oxygen Oxidoreductase (6, 7 Cis-Dehydrogenating), encoded by Fads2 or Fads1 or Fads3.
- h2o + gamma-linolenoyl-coa → proton + coenzyme a + gamma-linolenic acid in the cytosol. acyl-CoA thioesterase (C18:31), encoded by Acot7 or Acot11 or Acot13 or LOC100773433.
- atp c10h12n5o13p3 + coenzyme a + gamma-linolenic acid → amp c10h12n5o7p + diphosphate + gamma-linolenoyl-coa in the cytosol. fatty-acid--CoA ligase, encoded by Acsl1 or Acsl3 or Acsbg1 or Acsl4 or Acsl6 or LOC100772169 or Acsbg2 or Acsl5 or LOC100773414 or Slc27a3.
- atp c10h12n5o13p3 + coenzyme a + dihomo-gamma-linolenic acid (n-6) → amp c10h12n5o7p + diphosphate + dihomo-gamma-linolenyl coenzyme a in the cytosol. fatty-acid--CoA ligase, encoded by Acsl1 or Acsl3 or Acsl4 or Acsl5 or Acsl6 or Acsbg2 or LOC100773414.
- h2o + dihomo-gamma-linolenyl coenzyme a → proton + coenzyme a + dihomo-gamma-linolenic acid (n-6) in the cytosol. acyl-CoA thioesterase (C20:31), encoded by Acot7 or Acot11 or Acot13 or LOC100773433.
- proton + o2 + nicotinamide adenine dinucleotide phosphate - reduced + dihomo-gamma-linolenyl coenzyme a → 2 h2o + nicotinamide adenine dinucleotide phosphate + c20:4-coa in the cytosol. HMR 2380, encoded by Fads2 or Fads1 or Fads3.
- atp c10h12n5o13p3 + coenzyme a + docosa-4,7,10,13,16-pentaenoic acid (n-6) → amp c10h12n5o7p + diphosphate + docosa-4,7,10,13,16-pentaenoyl coenzyme a in the cytosol. fatty-acid--CoA ligase, encoded by Acsl1 or Acsl3 or Slc27a2 or Slc27a2 or Acsl4 or Acsl6 or LOC100772169 or Acsbg2 or Acsl5 or LOC100773414.
- h2o + docosa-4,7,10,13,16-pentaenoyl coenzyme a → proton + coenzyme a + docosa-4,7,10,13,16-pentaenoic acid (n-6) in the cytosol. Palmitoyl Coenzyme A Hydrolase, encoded by LOC100753222 or LOC100753824 or Acot7 or Baat or LOC100756541 or Them5 or Them4 or LOC100772859 or LOC100773433 or LOC118238884.
- atp c10h12n5o13p3 + coenzyme a + cervonic acid, c22:6 n-3 → amp c10h12n5o7p + diphosphate + cervonyl coenzyme a in the cytosol. fatty-acid--CoA ligase, encoded by Acsl3 or Acsl1.
- h2o + cervonyl coenzyme a → proton + coenzyme a + cervonic acid, c22:6 n-3 in the cytosol. acyl-coenzyme A thioesterase (n-C22:6CoA), encoded by Acot7 or Acot11 or Acot13 or LOC100773433.
- atp c10h12n5o13p3 + coenzyme a + tetracosatetraenoic acid n-6 → amp c10h12n5o7p + diphosphate + tetracosatetraenoyl coenzyme a in the cytosol. fatty-acid--CoA ligase, encoded by Slc27a1 or Slc27a2 or Slc27a3 or Slc27a4 or Slc27a5 or Slc27a6.
- h2o + tetracosatetraenoyl coenzyme a → proton + coenzyme a + tetracosatetraenoic acid n-6 in the cytosol. Palmitoyl Coenzyme A Hydrolase, encoded by LOC100753222 or LOC100753824 or Acot7 or Baat or LOC100756541 or Them5 or Them4 or LOC100772859 or LOC100773433 or LOC118238884.
- atp c10h12n5o13p3 + coenzyme a + tetracosapentaenoic acid, n-6 → amp c10h12n5o7p + diphosphate + tetracosapentaenoyl coenzyme a, n-6 in the cytosol. fatty-acid--CoA ligase, encoded by Slc27a1 or Slc27a2 or Slc27a3 or Slc27a4 or Slc27a5 or Slc27a6.
- h2o + tetracosapentaenoyl coenzyme a, n-6 → proton + coenzyme a + tetracosapentaenoic acid, n-6 in the cytosol. Palmitoyl Coenzyme A Hydrolase, encoded by LOC100753222 or LOC100753824 or Acot7 or Baat or LOC100756541 or Them5 or Them4 or LOC100772859 or LOC100773433 or LOC118238884.
- atp c10h12n5o13p3 + coenzyme a + tetracosapentaenoic acid, n-3 → amp c10h12n5o7p + diphosphate + tetracosapentaenoyl coenzyme a, n-3 in the cytosol. fatty-acid--CoA ligase, encoded by Slc27a1 or Slc27a2 or Slc27a3 or Slc27a4 or Slc27a5 or Slc27a6.
- h2o + tetracosapentaenoyl coenzyme a, n-3 → proton + coenzyme a + tetracosapentaenoic acid, n-3 in the cytosol. Palmitoyl Coenzyme A Hydrolase, encoded by LOC100753222 or LOC100753824 or Acot7 or Baat or LOC100756541 or Them5 or Them4 or LOC100772859 or LOC100773433 or LOC118238884.
- atp c10h12n5o13p3 + coenzyme a + tetracosahexaenoic acid, n-3 → amp c10h12n5o7p + diphosphate + tetracosahexaenoyl coenzyme a in the cytosol. fatty-acid--CoA ligase, encoded by Slc27a1 or Slc27a2 or Slc27a3 or Slc27a4 or Slc27a5 or Slc27a6.
- h2o + tetracosahexaenoyl coenzyme a → proton + coenzyme a + tetracosahexaenoic acid, n-3 in the cytosol. Palmitoyl Coenzyme A Hydrolase, encoded by LOC100753222 or LOC100753824 or Acot7 or Baat or LOC100756541 or Them5 or Them4 or LOC100772859 or LOC100773433 or LOC118238884.
- coenzyme a + atp c10h12n5o13p3 + phytanic acid → diphosphate + amp c10h12n5o7p + phytanoyl-coa(4-) in the peroxisome. Fatty Acid Activation (C16Br), Peroxisomal (EC 6.2.1.24), encoded by Slc27a2 or Acsl1.
- o2 + 2-oxoglutarate + phytanoyl-coa(4-) → co2 + succinate + 2-hydroxyphytanoyl-coa in the peroxisome. Phytanoyl-CoA dioxygenase, peroxisomal (EC 1.14.11.18), encoded by Phyh.
- 2-hydroxyphytanoyl-coa → formyl-coa(4-) + pristanal c in the peroxisome. 2-Hydroxyphytanoyl Coenzyme A Lyase (EC 4.1.2), encoded by Hacl1.
- h2o + phytanoyl-coa(4-) → proton + coenzyme a + phytanic acid in the peroxisome. peroxisomal acyl-CoA thioesterase, encoded by Acot6.
- atp c10h12n5o13p3 + coenzyme a + 10z-heptadecenoic acid ⇌ amp c10h12n5o7p + diphosphate + 10z-heptadecenoyl coenzyme a in the cytosol. Long-Chain-Fatty-Acid Coenzyme A Ligase, encoded by Acsl4 or Acsbg1 or Acsl3 or Acsbg2 or Slc27a2 or Acsl1 or Acsl6 or Acsl5.
- h2o + 10z-heptadecenoyl coenzyme a → proton + coenzyme a + 10z-heptadecenoic acid in the cytosol. Palmitoyl Coenzyme A Hydrolase, encoded by LOC100753222 or LOC100753824 or Acot7 or Baat or LOC100756541 or Them5 or Them4 or LOC100772859 or LOC100773433 or LOC118238884.
- atp c10h12n5o13p3 + coenzyme a + 9z-heptadecenoic acid ⇌ amp c10h12n5o7p + diphosphate + 9z-heptadecenoyl coenzyme a in the cytosol. Long-Chain-Fatty-Acid Coenzyme A Ligase, encoded by Acsl4 or Acsbg1 or Acsl3 or Acsbg2 or Slc27a2 or Acsl1 or Acsl6 or Acsl5.
- h2o + 9z-heptadecenoyl coenzyme a → proton + coenzyme a + 9z-heptadecenoic acid in the cytosol. Palmitoyl Coenzyme A Hydrolase, encoded by LOC100753222 or LOC100753824 or Acot7 or Baat or LOC100756541 or Them5 or Them4 or LOC100772859 or LOC100773433 or LOC118238884.
- atp c10h12n5o13p3 + coenzyme a + tricosanoic acid ⇌ amp c10h12n5o7p + diphosphate + tricosanoyl coenzyme a in the cytosol. Long-Chain-Fatty-Acid Coenzyme A Ligase, encoded by Acsl4 or Acsbg1 or Acsl3 or Acsbg2 or Slc27a2 or Acsl1 or Acsl6 or Acsl5.
- h2o + tricosanoyl coenzyme a → proton + coenzyme a + tricosanoic acid in the cytosol. Palmitoyl Coenzyme A Hydrolase, encoded by LOC100753222 or LOC100753824 or Acot7 or Baat or LOC100756541 or Them5 or Them4 or LOC100772859 or LOC100773433 or LOC118238884.

Subsystem: FATTY ACID METABOLISM